One subsystem of S26_minglc_871_04-11-2021 (andreas-wagner-uzh/community-assembly-2022), a genome-scale metabolic model of an organism or community that the file does not name: 14 reactions.
The model file names no subsystems; reactions are grouped by the subsystem or pathway that their identifiers have in BiGG, VMH, KEGG or MetaCyc, so a group may be only a fragment of its pathway.

1. Creatinine amidohydrolase
   H2O + Creatinine ⇌ Creatine  (cytosol)

2. N2-succinyl-L-arginine iminohydrolase (decarboxylating)
   2 H2O + N2-Succinyl-L-arginine → CO2 + 2 NH3 + N2-Succinyl-L-ornithine  (cytosol)

3. 4-acetamidobutyrate deacetylase
   H2O + 4-Acetamidobutanoate → Acetate + 4abut  (cytosol)

4. L-1-Pyrroline-3-hydroxy-5-carboxylate spontaneous conversion to L-4-Hydroxyglutamate semialdehyde, mitochondrial
   H2O + 3-Hydroxy-L-1-pyrroline-5-carboxylate ⇌ L-4-Hydroxyglutamatesemialdehyde  (cytosol)

5. L-Arginine iminohydrolase
   H2O + L-Arginine ⇌ NH3 + citr-L  (cytosol)

6. L-Arginine amidinohydrolase
   H2O + L-Arginine → Ornithine + urea  (cytosol)

7. Carbamoyl-phosphate:L-ornithine carbamoyltransferase
   Ornithine + cbp → Phosphate + citr-L  (cytosol)

8. L-Ornithine ammonia-lyase(cyclizing)
   Ornithine ⇌ NH3 + L-Proline  (cytosol)

9. L-Proline,2-oxoglutarate:oxygen oxidoreductase (4-hydroxylating)
   O2 + 2-Oxoglutarate + L-Proline → CO2 + Succinate + trans-4-Hydroxy-L-proline  (cytosol)

10. L-proline:NADP+ 2-oxidoreductase
   NADP + L-Proline → NADPH + H+ + 1-Pyrroline-2-carboxylate  (cytosol)

11. Spermidine:(acceptor) oxidoreductase
   H2O + O2 + Spermidine → H2O2 + 4-Aminobutanal + 1,3-Propanediamine  (cytosol)

12. L-erythro-4-Hydroxyglutamate:2-oxoglutarate aminotransferase
   2-Oxoglutarate + (2S,4R)-2-amino-4-hydroxypentanedioate → L-Glutamate + (2R)-2-hydroxy-4-oxopentanedioate  (cytosol)

13. D-4-Hydroxy-2-oxoglutarate glyoxylate-lyase
   (2R)-2-hydroxy-4-oxopentanedioate → Pyruvate + glx  (cytosol)

14. cis-4-Hydroxy-D-proline:oxygen oxidoreductase (deaminating)
   O2 + cis-4-Hydroxy-D-proline → H2O2 + 1-Pyrroline-4-hydroxy-2-carboxylate  (cytosol)

Subsystem: Arginine and proline metabolism